Various types of N-glycan biosynthesis in Sulfurimonas denitrificans (strain ATCC 33889 / DSM 1251)
Subsystem of Path2Models BMID000000141216, a genome-scale metabolic model of Sulfurimonas denitrificans (strain ATCC 33889 / DSM 1251). It holds 1 reaction and 1 gene.
The model assigns no subsystems; reactions are grouped by the KEGG pathway of their KEGG reaction, so a group may be only a fragment of its pathway. Arrows are two-way because the pipeline did not curate directions.

1. R05976_c, EC 2.4.99.18
   Dolichyl diphosphate + MNXM9288 ⇌ Protein asparagine + MNXM9308  (intracellular)
   Genes: Suden_1474